CoA synthesis in Haemophilus influenzae F3031
Subsystem of AGORA2 Haemophilus influenzae F3031, a genome-scale metabolic model of Haemophilus influenzae F3031, version 2.01. It holds 11 reactions and 6 genes.
Reactions are grouped by the subsystem they have in other AGORA2 strains.

- apoprotein + Coenzyme A => acyl carrier protein + proton + adenosine 3,5-bismonophosphate(4-) in the cytoplasm. acyl-carrier protein synthase (EC 2.7.8.7), no gene assigned. MetaNetX MNXR81542.
- 3-methyl-2-oxobutanoate + Water + 5,10-Methylenetetrahydrofolate => 2-Dehydropantoate + 5,6,7,8-Tetrahydrofolate in the cytoplasm. 3-methyl-2-oxobutanoate hydroxymethyltransferase (EC 2.1.2.11), no gene assigned. MetaNetX MNXR3626.
- 2-Dehydropantoate + proton + Nicotinamide adenine dinucleotide phosphate - reduced <=> Nicotinamide adenine dinucleotide phosphate + (R)-Pantoate in the cytoplasm. 2 dehydropantoate 2 reductase (EC 1.1.1.169), encoded by HIBPF_RS08215. MetaNetX MNXR1788.
- beta-alanine + ATP + (R)-Pantoate => AMP + proton + (R)-Pantothenate + Diphosphate in the cytoplasm. pantothenate synthase (EC 6.3.2.1), no gene assigned. MetaNetX MNXR4088.
- ATP + (R)-Pantothenate => D-4-Phosphopantothenate + ADP + proton in the cytoplasm. Pantothenate Kinase (EC 2.7.1.33), encoded by 866630.3.1615_7.peg. Rhea 16376; KEGG R03018; MetaNetX MNXR103050.
- D-4-Phosphopantothenate + ATP + L-cysteine => N-((R)-4-Phosphopantothenoyl)-L-cysteine + AMP + proton + Diphosphate in the cytoplasm. Phosphopantothenate-Cysteine Ligase (EC 6.3.2.-, 6.3.2.5), encoded by HIBPF_RS06445. Rhea 25159; KEGG R04230; MetaNetX MNXR103120.
- N-((R)-4-Phosphopantothenoyl)-L-cysteine + proton => Carbon dioxide + Pantetheine 4-phosphate in the cytoplasm. Phosphopantothenoylcysteine Decarboxylase (EC 4.1.1.36), encoded by 866630.3.1316.peg. Rhea 16796; KEGG R03269; MetaNetX MNXR103098.
- ATP + proton + Pantetheine 4-phosphate => Dephospho-CoA + Diphosphate in the cytoplasm. Phosphopantetheine Adenylyltransferase (Ec 2.7.7.3), encoded by 866630.3.1593_15.peg. MetaNetX MNXR4514.
- ATP + Dephospho-CoA => ADP + Coenzyme A + proton in the cytoplasm. Dephospho Coenzyme A Kinase (EC 2.7.1.24), encoded by 866630.3.1388_12.peg. Rhea 18248; KEGG R00130; MetaNetX MNXR97762.
- ATP + pantetheine <=> ADP + proton + Pantetheine 4-phosphate in the cytoplasm. ATP:Pantothenate 4-Phosphotransferase (EC 2.7.1.33), encoded by 866630.3.1615_7.peg. MetaNetX MNXR5843.
- D-4-Phosphopantothenate + CTP + L-cysteine => N-((R)-4-Phosphopantothenoyl)-L-cysteine + CMP + proton + Diphosphate in the cytoplasm. (R)-4-Phosphopantothenate:L-Cysteine Ligase Ec:6.3.2.5, encoded by 866630.3.1316.peg. MetaNetX MNXR4400.

Genes: 866630.3.1388_12.peg, HIBPF_RS08215, 866630.3.1615_7.peg, 866630.3.1316.peg, HIBPF_RS06445, 866630.3.1593_15.peg